# Cardiolipin Biosynthesis CL(16:0/18:1(9Z)/18:1(9Z)/18:2(9Z,12Z)) (SMP0092704, PW093725)

Organism: Rattus norvegicus
Category: Metabolite Pathway / Metabolic

## Summary
Cardiolipin (CL) is an important component of the inner mitochondrial membrane where it constitutes about 20% of the total lipid composition. It is essential for the optimal function of numerous enzymes that are involved in mitochondrial energy metabolism (Wikipedia). Cardiolipin biosynthesis occurs mainly in the mitochondria, but there also exists an alternative synthesis route for CDP-diacylglycerol that takes place in the endoplasmic reticulum. This second route may supplement this pathway. All membrane-localized enzymes are coloured dark green in the image. First, dihydroxyacetone phosphate (or glycerone phosphate) from glycolysis is used by the cytosolic enzyme glycerol-3-phosphate dehydrogenase [NAD(+)] to synthesize sn-glycerol 3-phosphate. Second, the mitochondrial outer membrane enzyme glycerol-3-phosphate acyltransferase esterifies an acyl-group to the sn-1 position of sn-glycerol 3-phosphate to form 1-acyl-sn-glycerol 3-phosphate (lysophosphatidic acid or LPA). Third, the enzyme 1-acyl-sn-glycerol-3-phosphate acyltransferase converts LPA into phosphatidic acid (PA or 1,2-diacyl-sn-glycerol 3-phosphate) by esterifying an acyl-group to the sn-2 position of the glycerol backbone. PA is then transferred to the inner mitochondrial membrane to continue cardiolipin synthesis. Fourth, magnesium-dependent phosphatidate cytidylyltransferase catalyzes the conversion of PA into CDP-diacylglycerol. Fifth, CDP-diacylglycerol--glycerol-3-phosphate 3-phosphatidyltransferase synthesizes phosphatidylglycerophosphate (PGP). Sixth, phosphatidylglycerophosphatase and protein-tyrosine phosphatase dephosphorylates PGP to form phosphatidylglycerol (PG). Last, cardiolipin synthase catalyzes the synthesis of cardiolipin by transferring a phosphatidyl group from a second CDP-diacylglycerol to PG. It requires a divalent metal cation cofactor.

## Reactions
1. NADH + Dihydroxyacetone phosphate + Hydrogen Ion => NAD + Glycerol 3-phosphate; catalysed by Glycerol-3-phosphate dehydrogenase [NAD(+)], cytoplasmic (Gpd1l)
2. Palmityl-CoA + Glycerol 3-phosphate => Coenzyme A + LPA(16:0/0:0); catalysed by Glycerol-3-phosphate acyltransferase 2, mitochondrial (Gpat2)
3. Oleoyl-CoA + LPA(16:0/0:0) => Coenzyme A + PA(16:0/18:1(9Z)); catalysed by 1-acylglycerol-3-phosphate O-acyltransferase 1
4. Transport: PA(16:0/18:1(9Z)) [Mitochondrial Outer Membrane] => PA(16:0/18:1(9Z)) [Mitochondrial Inner Membrane]
5. PA(16:0/18:1(9Z)) + Cytidine triphosphate => CDP-DG(16:0/18:1(9Z)) + Pyrophosphate; catalysed by Phosphatidate cytidylyltransferase (Cds2); EC 2.7.7.41
6. CDP-DG(16:0/18:1(9Z)) + Glycerol 3-phosphate => Cytidine monophosphate + PGP(16:0/18:1(9Z)); catalysed by CDP-diacylglycerol--glycerol-3-phosphate 3-phosphatidyltransferase (Pgs1); EC 2.7.8.5
7. Water + PGP(16:0/18:1(9Z)) => PG(16:0/18:1(9Z)) + Phosphate; catalysed by Phosphatidylglycerophosphatase and protein-tyrosine phosphatase 1 (Ptpmt1)
8. CDP-DG(18:1(9Z)/18:2(9Z,12Z)) + PG(16:0/18:1(9Z)) => Cytidine monophosphate + CL(16:0/18:1(9Z)/18:1(9Z)/18:2(9Z,12Z)); catalysed by Cardiolipin synthase (CMP-forming) (Crls1)

## Linked pathways
Glycolysis via Dihydroxyacetone phosphate

## Proteins
Phosphatidate cytidylyltransferase (Cds2, G3V8W2); Phosphatidylglycerophosphatase and protein-tyrosine phosphatase 1 (Ptpmt1, G3V7B6); CDP-diacylglycerol--glycerol-3-phosphate 3-phosphatidyltransferase (Pgs1, D4A5W8); Cardiolipin synthase (CMP-forming) (Crls1, Q5U2V5); Glycerol-3-phosphate dehydrogenase [NAD(+)] (Gpd1l, D3ZAP9); Glycerol-3-phosphate acyltransferase 2, mitochondrial (Gpat2, D3ZI76); 1-acylglycerol-3-phosphate O-acyltransferase 1

## Metabolites
CDP-DG(16:0/18:1(9Z)); CDP-DG(18:1(9Z)/18:2(9Z,12Z)); CL(16:0/18:1(9Z)/18:1(9Z)/18:2(9Z,12Z)); Coenzyme A; Cytidine monophosphate; Cytidine triphosphate; Dihydroxyacetone phosphate; Glycerol 3-phosphate; Hydrogen Ion; LPA(16:0/0:0); NAD; NADH; Oleoyl-CoA; PA(16:0/18:1(9Z)); PG(16:0/18:1(9Z)); PGP(16:0/18:1(9Z)); Palmityl-CoA; Phosphate; Pyrophosphate; Water

## References
PMID 15057822, PMID 22673903, PMID 15489334, PMID 15632090